Glycine, serine and threonine metabolism - Bacillus subtilis subsp. subtilis JH642
KEGG pathway bsul00260
Organism: Bacillus subtilis subsp. subtilis JH642 (Prokaryotes > Bacteria > Bacilli > Bacillus)
Derived from the reference map by orthology, which does not show that the pathway is active here.
Class: Metabolism > Amino acid metabolism

Threonine biosynthesis, aspartate => homoserine => threonine (module M00018, complete in this genome):
1. L-Aspartate => 4-Phospho-L-aspartate. ATP + L-Aspartate <=> ADP + 4-Phospho-L-aspartate (R00480, EC 2.7.2.4). Catalysed by aspartate kinase: yclM (BSUA_00430), dapG (BSUA_01808), lysC (BSUA_03035).
2. 4-Phospho-L-aspartate => L-Aspartate 4-semialdehyde. L-Aspartate 4-semialdehyde + Orthophosphate + NADP+ <=> 4-Phospho-L-aspartate + NADPH + H+ (R02291, EC 1.2.1.11). Catalysed by aspartate-semialdehyde dehydrogenase: asd (BSUA_01807).
3. L-Aspartate 4-semialdehyde <=> L-Homoserine. L-Homoserine + NAD+ <=> L-Aspartate 4-semialdehyde + NADH + H+ (R01773, EC 1.1.1.3). Catalysed by homoserine dehydrogenase: hom (BSUA_03444). Alternatively: L-Homoserine + NADP+ <=> L-Aspartate 4-semialdehyde + NADPH + H+ (R01775, EC 1.1.1.3). Catalysed by homoserine dehydrogenase: hom.
4. L-Homoserine => O-Phospho-L-homoserine. ATP + L-Homoserine <=> ADP + O-Phospho-L-homoserine (R01771, EC 2.7.1.39). Catalysed by homoserine kinase: thrB (BSUA_03442).
5. O-Phospho-L-homoserine => L-Threonine. O-Phospho-L-homoserine + H2O <=> L-Threonine + Orthophosphate (R01466, EC 4.2.3.1). Catalysed by threonine synthase: thrC (BSUA_03443).

Betaine biosynthesis, choline => betaine (module M00555, complete in this genome):
1. Choline => Betaine aldehyde. Choline + NAD+ <=> Betaine aldehyde + NADH + H+ (R08557, EC 1.1.1.1). Catalysed by choline dehydrogenase: gbsB (BSUA_03319). Alternatively: Choline + NADP+ <=> Betaine aldehyde + NADPH + H+ (R08558, EC 1.1.1.1). Catalysed by choline dehydrogenase: gbsB.
2. Betaine aldehyde => Betaine. Betaine aldehyde + NAD+ + H2O <=> Betaine + NADH + 2 H+ (R02565, EC 1.2.1.8). Catalysed by betaine-aldehyde dehydrogenase: gbsA (BSUA_03320). Alternatively: Betaine aldehyde + NADP+ + H2O <=> Betaine + NADPH + 2 H+ (R02566, EC 1.2.1.8). Catalysed by betaine-aldehyde dehydrogenase: gbsA.

Serine biosynthesis, glycerate-3P => serine (module M00020, complete in this genome):
1. 3-Phospho-D-glycerate <=> 3-Phosphonooxypyruvate. 3-Phospho-D-glycerate + NAD+ <=> 3-Phosphonooxypyruvate + NADH + H+ (R01513, EC 1.1.1.95). Catalysed by D-3-phosphoglycerate dehydrogenase / 2-oxoglutarate reductase: yoaD (BSUA_01995), serA (BSUA_02476).
2. 3-Phosphonooxypyruvate <=> O-Phospho-L-serine. O-Phospho-L-serine + 2-Oxoglutarate <=> 3-Phosphonooxypyruvate + L-Glutamate (R04173, EC 2.6.1.52). Catalysed by phosphoserine aminotransferase: serC (BSUA_01099).
3. O-Phospho-L-serine => L-Serine. O-Phospho-L-serine + H2O <=> L-Serine + Orthophosphate (R00582, EC 3.1.3.3). Catalysed by phosphoserine phosphatase: ysaA (BSUA_03082).

Glycine cleavage system (module M00621, complete in this genome):
1. Glycine + Lipoylprotein <=> [Protein]-S8-aminomethyldihydrolipoyllysine + CO2 (R03425, EC 1.4.4.2). Catalysed by glycine cleavage system P protein (glycine dehydrogenase) subunit 1: gcvPA (BSUA_02631); glycine cleavage system P protein (glycine dehydrogenase) subunit 2: gcvPB (BSUA_02630).
2. [Protein]-S8-aminomethyldihydrolipoyllysine + Tetrahydrofolate <=> Dihydrolipoylprotein + 5,10-Methylenetetrahydrofolate + Ammonia (R04125, EC 2.1.2.10). Catalysed by glycine cleavage system T protein (aminomethyltransferase): gcvT (BSUA_02632).
3. Dihydrolipoylprotein => Lipoylprotein. Dihydrolipoylprotein + NAD+ <=> Lipoylprotein + NADH + H+ (R03815, EC 1.8.1.4). Catalysed by dihydrolipoyl dehydrogenase: acoL (BSUA_00884), pdhD (BSUA_01589), lpdV (BSUA_02580).
4. From the substrate of step 2: Glycine + Tetrahydrofolate => Ammonia + 5,10-Methylenetetrahydrofolate. Glycine + Tetrahydrofolate + NAD+ <=> 5,10-Methylenetetrahydrofolate + Ammonia + CO2 + NADH + H+ (R01221, EC 1.4.1.27). Catalysed by glycine cleavage system P protein (glycine dehydrogenase) subunit 1: gcvPA; glycine cleavage system P protein (glycine dehydrogenase) subunit 2: gcvPB; dihydrolipoyl dehydrogenase: acoL, pdhD, lpdV; glycine cleavage system T protein (aminomethyltransferase): gcvT; glycine cleavage system H protein: yusH (BSUA_03501).

Further reactions:
Glycine <=> L-Serine. 5,10-Methylenetetrahydrofolate + Glycine + H2O <=> Tetrahydrofolate + L-Serine (R00945, EC 2.1.2.1). Catalysed by glycine hydroxymethyltransferase: glyA (BSUA_03925).
L-Serine => Pyruvate. L-Serine <=> Pyruvate + Ammonia (R00220, EC 4.3.1.17, 4.3.1.19). Catalysed by L-serine dehydratase: sdaAB (BSUA_01716), sdaAA (BSUA_01717); threonine dehydratase: ilvA (BSUA_02342).
L-Cystathionine <=> L-Cysteine. L-Cystathionine + H2O <=> L-Cysteine + Ammonia + 2-Oxobutanoate (R01001, EC 4.4.1.1). Catalysed by cystathionine gamma-lyase / homocysteine desulfhydrase: mccB (BSUA_02907).
Glycine <=> L-2-Amino-3-oxobutanoic acid. Acetyl-CoA + Glycine <=> CoA + L-2-Amino-3-oxobutanoic acid (R00371, EC 2.3.1.29). Catalysed by glycine C-acetyltransferase: kbl (BSUA_01831).
Aminoacetone => Methylglyoxal. Aminoacetone + H2O + Oxygen <=> Methylglyoxal + Ammonia + Hydrogen peroxide (R02529, EC 1.4.3.4). Catalysed by monoamine oxidase: yobN (BSUA_02048).
L-Threonine => 2-Oxobutanoate. L-Threonine <=> 2-Oxobutanoate + Ammonia (R00996, EC 4.3.1.19). Catalysed by threonine dehydratase: ilvA.
L-Threonine => L-2-Amino-3-oxobutanoic acid. L-Threonine + NAD+ <=> L-2-Amino-3-oxobutanoic acid + NADH + H+ (R01465, EC 1.1.1.103). Catalysed by threonine 3-dehydrogenase: tdh (BSUA_01830).
L-Serine <=> D-Serine (R00589, EC 5.1.1.10). Catalysed by amino-acid racemase: racX (BSUA_03671).
D-Serine <=> Pyruvate. D-Serine <=> Pyruvate + Ammonia (R00221, EC 4.3.1.18). Catalysed by D-serine dehydratase: dsdA (BSUA_02550).
L-Serine => Phosphatidylserine. CDP-diacylglycerol + L-Serine <=> CMP + Phosphatidylserine (R01800, EC 2.7.8.8). Catalysed by CDP-diacylglycerol---serine O-phosphatidyltransferase: pssA (BSUA_00275).
L-Serine => L-Tryptophan. L-Serine + Indoleglycerol phosphate <=> L-Tryptophan + D-Glyceraldehyde 3-phosphate + H2O (R02722, EC 4.2.1.20). Catalysed by tryptophan synthase alpha chain: trpA (BSUA_02430); tryptophan synthase beta chain: trpB (BSUA_02431).
D-Glycerate <=> Hydroxypyruvate. D-Glycerate + NAD+ <=> Hydroxypyruvate + NADH + H+ (R01388, EC 1.1.1.81). Catalysed by glyoxylate/hydroxypyruvate/2-ketogluconate reductase: yvcT (BSUA_03697).
D-Glycerate <=> Hydroxypyruvate. D-Glycerate + NADP+ <=> Hydroxypyruvate + NADPH + H+ (R01392, EC 1.1.1.79, 1.1.1.81). Catalysed by glyoxylate/hydroxypyruvate/2-ketogluconate reductase: yvcT.
D-Glycerate => 2-Phospho-D-glycerate. D-Glycerate + ATP <=> 2-Phospho-D-glycerate + ADP (R08572, EC 2.7.1.165). Catalysed by glycerate 2-kinase: glxK (BSUA_04247).
2-Phospho-D-glycerate <=> 3-Phospho-D-glycerate (R01518, EC 5.4.2.12). Catalysed by 2,3-bisphosphoglycerate-independent phosphoglycerate mutase: pgm (BSUA_03619).

Modules complete in this genome:
Serine biosynthesis, glycerate-3P => serine (M00020)
Threonine biosynthesis, aspartate => homoserine => threonine (M00018)
Betaine biosynthesis, choline => betaine (M00555)
Glycine cleavage system (M00621)
